CL_bin_8_pep (JianfengLiu1/Biohydrogen_GEMs_iMeta): Purine metabolism
Organism: an organism or community that the file does not name
7 reactions and 5 genes.
The model file names no subsystems; reactions are grouped by the subsystem or pathway that their identifiers have in BiGG, VMH, KEGG or MetaCyc, so a group may be only a fragment of its pathway.

reaction | equation | compartment | EC | gene rule | PMID
AP3S | ADP + ATP + 4 H+ => P1,P3-Bis(5-adenosyl) triphosphate + Diphosphate | cytosol | - | CL_bin_8_GM001186 | -
TPHAP | H2O + P1,P3-Bis(5-adenosyl) triphosphate => ADP + AMP + 5 H+ | cytosol | - | - | -
ATAH_1 | Allantoate + H2O <=> (-)-Ureidoglycolate + Urea | cytosol | - | CL_bin_8_GM000446 | -
DGNSK: Deoxyguanosine kinase | ATP + Deoxyguanosine => ADP + DGMP + H+ | cytosol | 2.7.1.113, 2.7.1.145, 2.7.1.74 | CL_bin_8_GM001660 | -
GDPDPKE | ATP + GTP + 6 H+ => AMP + PppGpp | cytosol | - | CL_bin_8_GM000628 | -
GDTPR | H2O + PppGpp => 8 H+ + Phosphate + Guanosine 3',5'-bis(diphosphate) | cytosol | - | CL_bin_8_GM000705 | -
PPGPPDPE | H2O + PppGpp => GTP + 7 H+ + Diphosphate | cytosol | - | CL_bin_8_GM000628 | -

Genes: CL_bin_8_GM001186, CL_bin_8_GM000446, CL_bin_8_GM001660, CL_bin_8_GM000628, CL_bin_8_GM000705